# Metabolic pathways - Aliiroseovarius crassostreae (part 3 of 8)
KEGG pathway acro01100
Organism: Aliiroseovarius crassostreae (Prokaryotes > Bacteria > Alphaproteobacteria > Aliiroseovarius)
Projected from a reference pathway through KEGG orthologs, so not all of it need apply to this organism.

[Phenylalanine biosynthesis, chorismate => phenylpyruvate => phenylalanine (module M00024, complete in this genome)]
Step 3: Phenylpyruvate <=> L-Phenylalanine. L-Phenylalanine + 2-Oxoglutarate <=> Phenylpyruvate + L-Glutamate (R00694, EC 2.6.1.1, 2.6.1.57, 2.6.1.9). Catalysed by aspartate aminotransferase: K3J57_04385; histidinol-phosphate aminotransferase: K3J57_03950, hisC (K3J57_10290); aromatic-amino-acid transaminase: K3J57_11795.

[Tyrosine biosynthesis, chorismate => arogenate => tyrosine (module M00040, complete in this genome)]
Step 1: Chorismate <=> Prephenate. Reaction R01715 (K3J57_03165), as in step 1 of module M00024.
Step 2: Prephenate <=> L-Arogenate. Oxaloacetate + L-Arogenate <=> L-Aspartate + Prephenate (R01731, EC 2.6.1.57). Catalysed by aromatic-amino-acid transaminase: K3J57_11795.
Step 3: L-Arogenate <=> L-Tyrosine. L-Arogenate + NAD+ <=> L-Tyrosine + CO2 + NADH + H+ (R00732, EC 1.3.1.43). Catalysed by cyclohexadieny/prephenate dehydrogenase: K3J57_10285.

[Proline biosynthesis, glutamate => proline (module M00015, complete in this genome)]
Step 1: L-Glutamate <=> L-Glutamyl 5-phosphate. ATP + L-Glutamate <=> ADP + L-Glutamyl 5-phosphate (R00239, EC 2.7.2.11). Catalysed by glutamate 5-kinase: proB (K3J57_06050).
Step 2: L-Glutamyl 5-phosphate <=> L-Glutamate 5-semialdehyde. L-Glutamate 5-semialdehyde + Orthophosphate + NADP+ <=> L-Glutamyl 5-phosphate + NADPH + H+ (R03313, EC 1.2.1.41). Catalysed by glutamate-5-semialdehyde dehydrogenase: K3J57_06055.
Step 3: L-Glutamate 5-semialdehyde <=> (S)-1-Pyrroline-5-carboxylate. L-Glutamate 5-semialdehyde <=> (S)-1-Pyrroline-5-carboxylate + H2O (R03314). Non-enzymatic.
Step 4: (S)-1-Pyrroline-5-carboxylate <=> L-Proline. L-Proline + NADP+ <=> (S)-1-Pyrroline-5-carboxylate + NADPH + H+ (R01251, EC 1.5.1.2). Catalysed by pyrroline-5-carboxylate reductase: proC (K3J57_01640).

[Betaine biosynthesis, choline => betaine (module M00555, complete in this genome)]
Step 1: Choline <=> Betaine aldehyde. Choline + Acceptor <=> Betaine aldehyde + Reduced acceptor (R01025, EC 1.1.99.1). Catalysed by choline dehydrogenase: betA (K3J57_03255).
Step 2: Betaine aldehyde <=> Betaine. Betaine aldehyde + NAD+ + H2O <=> Betaine + NADH + 2 H+ (R02565, EC 1.2.1.8). Catalysed by betaine-aldehyde dehydrogenase: betB (K3J57_03250). Alternatively: Betaine aldehyde + NADP+ + H2O <=> Betaine + NADPH + 2 H+ (R02566, EC 1.2.1.8). Catalysed by betaine-aldehyde dehydrogenase: betB.

[Phosphatidylethanolamine (PE) biosynthesis, PA => PS => PE (module M00093, complete in this genome)]
Step 1: Phosphatidate <=> CDP-diacylglycerol. CTP + Phosphatidate <=> Diphosphate + CDP-diacylglycerol (R01799, EC 2.7.7.41). Catalysed by phosphatidate cytidylyltransferase: K3J57_06850.
Step 2: CDP-diacylglycerol <=> Phosphatidylserine. CDP-diacylglycerol + L-Serine <=> CMP + Phosphatidylserine (R01800, EC 2.7.8.8). Catalysed by CDP-diacylglycerol---serine O-phosphatidyltransferase: pssA (K3J57_15905).
Step 3: Phosphatidylserine <=> Phosphatidylethanolamine. Phosphatidylserine <=> Phosphatidylethanolamine + CO2 (R02055, EC 4.1.1.65). Catalysed by phosphatidylserine decarboxylase: K3J57_15900.

[Arginine biosynthesis, ornithine => arginine (module M00844, complete in this genome)]
Step 1: Carbamoyl phosphate + L-Ornithine <=> L-Citrulline. Carbamoyl phosphate + L-Ornithine <=> Orthophosphate + L-Citrulline (R01398, EC 2.1.3.3). Catalysed by ornithine carbamoyltransferase: argF (K3J57_11260).
Step 2: L-Citrulline + L-Aspartate <=> N-(L-Arginino)succinate. ATP + L-Citrulline + L-Aspartate <=> AMP + Diphosphate + N-(L-Arginino)succinate (R01954, EC 6.3.4.5). Catalysed by argininosuccinate synthase: K3J57_13715.
Step 3: N-(L-Arginino)succinate <=> L-Arginine + Fumarate. N-(L-Arginino)succinate <=> Fumarate + L-Arginine (R01086, EC 4.3.2.1). Catalysed by argininosuccinate lyase: argH (K3J57_11525).

[GDP-Man biosynthesis, Fru-6P => GDP-Man (module M01000, complete in this genome)]
Step 1: D-Fructose 6-phosphate <=> D-Mannose 6-phosphate. D-Mannose 6-phosphate <=> D-Fructose 6-phosphate (R00772, EC 5.3.1.8). Catalysed by mannose-1-phosphate guanylyltransferase / mannose-6-phosphate isomerase: K3J57_13615.
Step 2: D-Mannose 6-phosphate <=> D-Mannose 1-phosphate (R01818, EC 5.4.2.8). Catalysed by phosphomannomutase: K3J57_13610.
Step 3: D-Mannose 1-phosphate <=> GDP-mannose. GTP + D-Mannose 1-phosphate <=> Diphosphate + GDP-mannose (R00885, EC 2.7.7.13). Catalysed by mannose-1-phosphate guanylyltransferase / mannose-6-phosphate isomerase: K3J57_13615.

[Cysteine biosynthesis, serine => cysteine (module M00021, complete in this genome)]
Step 1: L-Serine <=> O-Acetyl-L-serine. L-Serine + Acetyl-CoA <=> O-Acetyl-L-serine + CoA (R00586, EC 2.3.1.30). Catalysed by serine O-acetyltransferase: K3J57_01865, cysE (K3J57_05205).
Step 2: O-Acetyl-L-serine + Hydrogen sulfide <=> L-Cysteine. O-Acetyl-L-serine + Hydrogen sulfide <=> L-Cysteine + Acetate (R00897, EC 2.5.1.47). Catalysed by cysteine synthase: K3J57_07860, cysK (K3J57_09540).

[C10-C20 isoprenoid biosynthesis, bacteria (module M00364, complete in this genome)]
Step 1: Dimethylallyl diphosphate + Isopentenyl diphosphate <=> Geranyl diphosphate. Dimethylallyl diphosphate + Isopentenyl diphosphate <=> Diphosphate + Geranyl diphosphate (R01658, EC 2.5.1.1). Catalysed by farnesyl diphosphate synthase: K3J57_14730.
Step 2: Geranyl diphosphate + Isopentenyl diphosphate <=> trans,trans-Farnesyl diphosphate. Geranyl diphosphate + Isopentenyl diphosphate <=> Diphosphate + trans,trans-Farnesyl diphosphate (R02003, EC 2.5.1.10). Catalysed by farnesyl diphosphate synthase: K3J57_14730.
Step 3: trans,trans-Farnesyl diphosphate + Isopentenyl diphosphate <=> Geranylgeranyl diphosphate. Reaction R02061. No gene is listed for this step.

[Polyamine biosynthesis, arginine => ornithine => putrescine (module M00134, complete in this genome)]
Step 1: L-Arginine <=> L-Ornithine. L-Arginine + H2O <=> L-Ornithine + Urea (R00551, EC 3.5.3.1). Catalysed by arginase: rocF (K3J57_15625).
Step 2: L-Ornithine <=> Putrescine. L-Ornithine <=> Putrescine + CO2 (R00670, EC 4.1.1.17). Catalysed by ornithine decarboxylase: K3J57_03970.

[Glutathione biosynthesis, glutamate => glutathione (module M00118, complete in this genome)]
Step 1: L-Glutamate <=> gamma-L-Glutamyl-L-cysteine. ATP + L-Glutamate + L-Cysteine <=> ADP + Orthophosphate + gamma-L-Glutamyl-L-cysteine (R00894, EC 6.3.2.2). Catalysed by glutamate---cysteine ligase: K3J57_01560; glutamate---cysteine ligase / carboxylate-amine ligase: K3J57_09180.
Step 2: gamma-L-Glutamyl-L-cysteine <=> Glutathione. ATP + gamma-L-Glutamyl-L-cysteine + Glycine <=> ADP + Orthophosphate + Glutathione (R00497, EC 6.3.2.3). Catalysed by glutathione synthase: gshB (K3J57_02280).

[CAM (Crassulacean acid metabolism), light (module M00169, complete in this genome)]
Step 1: (S)-Malate <=> Pyruvate + CO2. (S)-Malate + NADP+ <=> Pyruvate + CO2 + NADPH + H+ (R00216, EC 1.1.1.40). Catalysed by malate dehydrogenase (oxaloacetate-decarboxylating)(NADP+): K3J57_03660, K3J57_13755.
Step 2: Pyruvate <=> Phosphoenolpyruvate. ATP + Pyruvate + Orthophosphate <=> AMP + Phosphoenolpyruvate + Diphosphate (R00206, EC 2.7.9.1). Catalysed by pyruvate, orthophosphate dikinase: ppdK (K3J57_10160).

[Proline degradation, proline => glutamate (module M00970, complete in this genome)]
Step 1: L-Proline <=> (S)-1-Pyrroline-5-carboxylate. L-Proline + Quinone <=> (S)-1-Pyrroline-5-carboxylate + Hydroquinone (R01253, EC 1.5.5.2). Catalysed by RHH-type transcriptional regulator, proline utilization regulon repressor / proline dehydrogenase / delta 1-pyrroline-5-carboxylate dehydrogenase: putA (K3J57_15870).
Step 2: (S)-1-Pyrroline-5-carboxylate <=> L-Glutamate 5-semialdehyde. L-Glutamate 5-semialdehyde <=> (S)-1-Pyrroline-5-carboxylate + H2O (R03314). Non-enzymatic.
Step 3: L-Glutamate 5-semialdehyde <=> L-Glutamate. L-Glutamate 5-semialdehyde + NADP+ + H2O <=> L-Glutamate + NADPH + H+ (R13148, EC 1.2.1.88). Catalysed by RHH-type transcriptional regulator, proline utilization regulon repressor / proline dehydrogenase / delta 1-pyrroline-5-carboxylate dehydrogenase: putA.

[GDP-L-Fuc biosynthesis, GDP-Man => GDP-L-Fuc (module M01016, complete in this genome)]
Step 1: GDP-mannose <=> GDP-4-dehydro-6-deoxy-D-mannose. GDP-mannose <=> GDP-4-dehydro-6-deoxy-D-mannose + H2O (R00888, EC 4.2.1.47). Catalysed by GDPmannose 4,6-dehydratase: gmd (K3J57_13535).
Step 2: GDP-4-dehydro-6-deoxy-D-mannose <=> GDP-L-fucose. GDP-L-fucose + NADP+ <=> GDP-4-dehydro-6-deoxy-D-mannose + NADPH + H+ (R05692, EC 1.1.1.271). Catalysed by GDP-L-fucose synthase: K3J57_13525.

[beta-Oxidation (module M00087, partly present)]
Step 1: Palmitoyl-CoA <=> trans-Hexadec-2-enoyl-CoA. Palmitoyl-CoA + FAD <=> trans-Hexadec-2-enoyl-CoA + FADH2 (R01279, EC 1.3.8.7). Catalysed by acyl-CoA dehydrogenase: K3J57_00455, K3J57_14695.
Step 2: trans-Hexadec-2-enoyl-CoA <=> (S)-3-Hydroxyhexadecanoyl-CoA. (S)-3-Hydroxyhexadecanoyl-CoA <=> trans-Hexadec-2-enoyl-CoA + H2O (R04738, EC 4.2.1.17). Catalysed by 3-hydroxyacyl-CoA dehydrogenase / enoyl-CoA hydratase / 3-hydroxybutyryl-CoA epimerase: K3J57_03710.
Step 3: (S)-3-Hydroxyhexadecanoyl-CoA <=> 3-Oxopalmitoyl-CoA. (S)-3-Hydroxyhexadecanoyl-CoA + NAD+ <=> 3-Oxopalmitoyl-CoA + NADH + H+ (R04737, EC 1.1.1.35). Catalysed by 3-hydroxyacyl-CoA dehydrogenase / enoyl-CoA hydratase / 3-hydroxybutyryl-CoA epimerase: K3J57_03710; 3-hydroxyacyl-CoA dehydrogenase: K3J57_04190.
Step 4: 3-Oxopalmitoyl-CoA <=> Tetradecanoyl-CoA + Acetyl-CoA. Reaction R03991. No gene is listed for this step.
Step 5: Tetradecanoyl-CoA <=> trans-Tetradec-2-enoyl-CoA. Tetradecanoyl-CoA + FAD <=> trans-Tetradec-2-enoyl-CoA + FADH2 (R03990, EC 1.3.8.7). Catalysed by acyl-CoA dehydrogenase: K3J57_00455, K3J57_14695.
Step 6: trans-Tetradec-2-enoyl-CoA <=> (S)-3-Hydroxytetradecanoyl-CoA. (S)-3-Hydroxytetradecanoyl-CoA <=> trans-Tetradec-2-enoyl-CoA + H2O (R04740, EC 4.2.1.17). Catalysed by 3-hydroxyacyl-CoA dehydrogenase / enoyl-CoA hydratase / 3-hydroxybutyryl-CoA epimerase: K3J57_03710.
Step 7: (S)-3-Hydroxytetradecanoyl-CoA <=> 3-Oxotetradecanoyl-CoA. (S)-3-Hydroxytetradecanoyl-CoA + NAD+ <=> 3-Oxotetradecanoyl-CoA + NADH (R04739, EC 1.1.1.35). Catalysed by 3-hydroxyacyl-CoA dehydrogenase / enoyl-CoA hydratase / 3-hydroxybutyryl-CoA epimerase: K3J57_03710; 3-hydroxyacyl-CoA dehydrogenase: K3J57_04190.
Step 8: 3-Oxotetradecanoyl-CoA <=> Lauroyl-CoA + Acetyl-CoA. Reaction R03858. No gene is listed for this step.
Step 9: Lauroyl-CoA <=> 2-trans-Dodecenoyl-CoA. Lauroyl-CoA + FAD <=> 2-trans-Dodecenoyl-CoA + FADH2 (R03857, EC 1.3.8.7). Catalysed by acyl-CoA dehydrogenase: K3J57_00455, K3J57_14695.
Step 10: 2-trans-Dodecenoyl-CoA <=> (S)-3-Hydroxydodecanoyl-CoA. (S)-3-Hydroxydodecanoyl-CoA <=> 2-trans-Dodecenoyl-CoA + H2O (R04170, EC 4.2.1.17). Catalysed by 3-hydroxyacyl-CoA dehydrogenase / enoyl-CoA hydratase / 3-hydroxybutyryl-CoA epimerase: K3J57_03710.
Step 11: (S)-3-Hydroxydodecanoyl-CoA <=> 3-Oxododecanoyl-CoA. (S)-3-Hydroxydodecanoyl-CoA + NAD+ <=> 3-Oxododecanoyl-CoA + NADH + H+ (R04741, EC 1.1.1.35). Catalysed by 3-hydroxyacyl-CoA dehydrogenase / enoyl-CoA hydratase / 3-hydroxybutyryl-CoA epimerase: K3J57_03710; 3-hydroxyacyl-CoA dehydrogenase: K3J57_04190.
Step 12: 3-Oxododecanoyl-CoA <=> Decanoyl-CoA + Acetyl-CoA. Reaction R04742. No gene is listed for this step.
Step 13: Decanoyl-CoA <=> trans-Dec-2-enoyl-CoA. Decanoyl-CoA + FAD <=> trans-Dec-2-enoyl-CoA + FADH2 (R04754, EC 1.3.8.7). Catalysed by acyl-CoA dehydrogenase: K3J57_00455, K3J57_14695.
Step 14: trans-Dec-2-enoyl-CoA <=> (S)-Hydroxydecanoyl-CoA. (S)-Hydroxydecanoyl-CoA <=> trans-Dec-2-enoyl-CoA + H2O (R04744, EC 4.2.1.17). Catalysed by 3-hydroxyacyl-CoA dehydrogenase / enoyl-CoA hydratase / 3-hydroxybutyryl-CoA epimerase: K3J57_03710.
Step 15: (S)-Hydroxydecanoyl-CoA <=> 3-Oxodecanoyl-CoA. (S)-Hydroxydecanoyl-CoA + NAD+ <=> 3-Oxodecanoyl-CoA + NADH + H+ (R04743, EC 1.1.1.35). Catalysed by 3-hydroxyacyl-CoA dehydrogenase: K3J57_04190.
Step 16: 3-Oxodecanoyl-CoA <=> Octanoyl-CoA + Acetyl-CoA. Reaction R03778. No gene is listed for this step.
Step 17: Octanoyl-CoA <=> trans-Oct-2-enoyl-CoA. Octanoyl-CoA + FAD <=> trans-Oct-2-enoyl-CoA + FADH2 (R03777, EC 1.3.8.7). Catalysed by acyl-CoA dehydrogenase: K3J57_00455, K3J57_14695.
Step 18: trans-Oct-2-enoyl-CoA <=> (S)-3-Hydroxyoctanoyl-CoA. (S)-3-Hydroxyoctanoyl-CoA <=> trans-Oct-2-enoyl-CoA + H2O (R04746, EC 4.2.1.17). Catalysed by 3-hydroxyacyl-CoA dehydrogenase / enoyl-CoA hydratase / 3-hydroxybutyryl-CoA epimerase: K3J57_03710.
Step 19: (S)-3-Hydroxyoctanoyl-CoA <=> 3-Oxooctanoyl-CoA. (S)-3-Hydroxyoctanoyl-CoA + NAD+ <=> 3-Oxooctanoyl-CoA + NADH + H+ (R04745, EC 1.1.1.35). Catalysed by 3-hydroxyacyl-CoA dehydrogenase / enoyl-CoA hydratase / 3-hydroxybutyryl-CoA epimerase: K3J57_03710; 3-hydroxyacyl-CoA dehydrogenase: K3J57_04190.
Step 20: 3-Oxooctanoyl-CoA <=> Hexanoyl-CoA + Acetyl-CoA. Reaction R04747. No gene is listed for this step.
Step 21: Hexanoyl-CoA <=> trans-Hex-2-enoyl-CoA. Hexanoyl-CoA + FAD <=> trans-Hex-2-enoyl-CoA + FADH2 (R04751, EC 1.3.8.1, 1.3.8.7). Catalysed by butyryl-CoA dehydrogenase: K3J57_12665; acyl-CoA dehydrogenase: K3J57_00455, K3J57_14695.
Step 22: trans-Hex-2-enoyl-CoA <=> (S)-Hydroxyhexanoyl-CoA. (S)-Hydroxyhexanoyl-CoA <=> trans-Hex-2-enoyl-CoA + H2O (R04749, EC 4.2.1.17). Catalysed by 3-hydroxyacyl-CoA dehydrogenase / enoyl-CoA hydratase / 3-hydroxybutyryl-CoA epimerase: K3J57_03710.
Step 23: (S)-Hydroxyhexanoyl-CoA <=> 3-Oxohexanoyl-CoA. (S)-Hydroxyhexanoyl-CoA + NAD+ <=> 3-Oxohexanoyl-CoA + NADH + H+ (R04748, EC 1.1.1.35). Catalysed by 3-hydroxyacyl-CoA dehydrogenase / enoyl-CoA hydratase / 3-hydroxybutyryl-CoA epimerase: K3J57_03710; 3-hydroxyacyl-CoA dehydrogenase: K3J57_04190.
Step 24: 3-Oxohexanoyl-CoA <=> Butanoyl-CoA + Acetyl-CoA. Acetyl-CoA + Butanoyl-CoA <=> CoA + 3-Oxohexanoyl-CoA (R01177, EC 2.3.1.9). Catalysed by acetyl-CoA C-acetyltransferase: K3J57_03715, K3J57_04115, K3J57_11490, K3J57_11655, K3J57_13175.
Step 25: Butanoyl-CoA <=> Crotonoyl-CoA. Butanoyl-CoA + FAD <=> FADH2 + Crotonoyl-CoA (R01175, EC 1.3.8.1, 1.3.8.7). Catalysed by butyryl-CoA dehydrogenase: K3J57_12665; acyl-CoA dehydrogenase: K3J57_00455, K3J57_14695.
Step 26: Crotonoyl-CoA <=> (S)-3-Hydroxybutanoyl-CoA. (S)-3-Hydroxybutanoyl-CoA <=> Crotonoyl-CoA + H2O (R03026, EC 4.2.1.150, 4.2.1.17). Catalysed by short-chain-enoyl-CoA hydratase: K3J57_15065; 3-hydroxyacyl-CoA dehydrogenase / enoyl-CoA hydratase / 3-hydroxybutyryl-CoA epimerase: K3J57_03710.
Step 27: (S)-3-Hydroxybutanoyl-CoA <=> Acetoacetyl-CoA. (S)-3-Hydroxybutanoyl-CoA + NAD+ <=> Acetoacetyl-CoA + NADH + H+ (R01975, EC 1.1.1.35). Catalysed by 3-hydroxyacyl-CoA dehydrogenase / enoyl-CoA hydratase / 3-hydroxybutyryl-CoA epimerase: K3J57_03710; 3-hydroxyacyl-CoA dehydrogenase: K3J57_04190.
Step 28: Acetoacetyl-CoA <=> Acetyl-CoA. Reaction R00238 (K3J57_03715, K3J57_04115, K3J57_11490, K3J57_11655, K3J57_13175), as in step 1 of module M00373.

[3-Hydroxypropionate bi-cycle (module M00376, partly present)]
Step 1: Acetyl-CoA <=> Malonyl-CoA. Reaction R00742 (accC, K3J57_12120, accD, accB), as in step 1 of module M00082.
Step 2: Malonyl-CoA <=> 3-Oxopropanoate. Reaction R00740. No gene is listed for this step.
Step 3: 3-Oxopropanoate <=> 3-Hydroxypropanoate. Reaction R09289. No gene is listed for this step.
Step 4: 3-Hydroxypropanoate <=> 3-Hydroxypropionyl-CoA. Reaction R09286. No gene is listed for this step.
Step 5: 3-Hydroxypropionyl-CoA <=> Propenoyl-CoA. 3-Hydroxypropionyl-CoA <=> Propenoyl-CoA + H2O (R03045, EC 4.2.1.17). Catalysed by 3-hydroxyacyl-CoA dehydrogenase / enoyl-CoA hydratase / 3-hydroxybutyryl-CoA epimerase: K3J57_03710.
Step 6: Propenoyl-CoA <=> Propanoyl-CoA. Propanoyl-CoA + NADP+ <=> Propenoyl-CoA + NADPH + H+ (R00919, EC 1.3.1.-). Catalysed by acrylyl-CoA reductase (NADPH): acuI (K3J57_07905).
Step 7: Propanoyl-CoA <=> (S)-Methylmalonyl-CoA. Reaction R01859 (K3J57_03300, K3J57_03275), as in step 12 of module M00373.
Step 8: (S)-Methylmalonyl-CoA <=> (R)-Methylmalonyl-CoA. Reaction R02765 (mce), as in step 13 of module M00373.
Step 9: (R)-Methylmalonyl-CoA <=> Succinyl-CoA. Reaction R00833 (scpA), as in step 14 of module M00373.
Step 10: Succinyl-CoA <=> Succinate. Reaction R00406. No gene is listed for this step.
Step 11: Succinate <=> Fumarate. Reaction R02164 (sdhA, K3J57_02765, sdhC, sdhD), as in step 8 of module M00009.
Step 12: Fumarate <=> (S)-Malate. Reaction R01082 (fumC), as in step 9 of module M00009.
Step 13: (S)-Malate <=> L-Malyl-CoA. Reaction R00406. No gene is listed for this step.
Step 14: L-Malyl-CoA <=> Acetyl-CoA + Glyoxylate. Reaction R00473 (K3J57_12105), as in step 10 of module M00373.
Step 15: From the product of step 6: Propanoyl-CoA <=> L-erythro-3-Methylmalyl-CoA. Reaction R00934 (K3J57_12105), as in step 9 of module M00373.
Step 16: L-erythro-3-Methylmalyl-CoA <=> 2-Methylfumaryl-CoA. Reaction R05076 (K3J57_02785), as in step 8 of module M00373.
Step 17: 2-Methylfumaryl-CoA <=> 3-Methylfumaryl-CoA. Reaction R09283. No gene is listed for this step.
Step 18: 3-Methylfumaryl-CoA <=> (3S)-Citramalyl-CoA. 3-Methylfumaryl-CoA + H2O <=> (3S)-Citramalyl-CoA (R09282, EC 4.2.1.153). Catalysed by 3-methylfumaryl-CoA hydratase: K3J57_00710.
Step 19: (3S)-Citramalyl-CoA <=> Acetyl-CoA + Pyruvate (R00237, EC 4.1.3.25). Catalysed by malyl-CoA/(S)-citramalyl-CoA lyase: K3J57_12105.

[Reductive pentose phosphate cycle (Calvin cycle) (module M00165, partly present)]
Step 1: CO2 + D-Ribulose 1,5-bisphosphate <=> 3-Phospho-D-glycerate. Reaction R00024. No gene is listed for this step.
Step 2: 3-Phospho-D-glycerate <=> 3-Phospho-D-glyceroyl phosphate. Reaction R01512 (K3J57_05245), as in step 4 of module M00003.
Step 3: 3-Phospho-D-glyceroyl phosphate <=> D-Glyceraldehyde 3-phosphate. Reaction R01061 (gap, K3J57_15800), as in step 5 of module M00003.
Step 4: D-Glyceraldehyde 3-phosphate <=> Glycerone phosphate. Reaction R01015 (tpiA), as in step 6 of module M00003.
Step 5: D-Glyceraldehyde 3-phosphate + Glycerone phosphate <=> D-Fructose 1,6-bisphosphate. Reaction R01068 (K3J57_05235, K3J57_10710), as in step 7 of module M00003.
Step 6: D-Fructose 1,6-bisphosphate <=> D-Fructose 6-phosphate. Reaction R00762 (glpX), as in step 8 of module M00003.
Step 7: D-Fructose 6-phosphate + D-Glyceraldehyde 3-phosphate <=> D-Erythrose 4-phosphate + D-Xylulose 5-phosphate. Reaction R01067 (tkt), as in step 1 of module M00007.
Step 8: D-Erythrose 4-phosphate + Glycerone phosphate <=> Sedoheptulose 1,7-bisphosphate. Sedoheptulose 1,7-bisphosphate <=> Glycerone phosphate + D-Erythrose 4-phosphate (R01829, EC 4.1.2.13). Catalysed by fructose-bisphosphate aldolase, class I: K3J57_05235; fructose-bisphosphate aldolase, class II: K3J57_10710.
Step 9: From the product of step 7: D-Erythrose 4-phosphate + D-Fructose 6-phosphate <=> Sedoheptulose 7-phosphate + D-Glyceraldehyde 3-phosphate. Reaction R08575 (fsa), as in step 2 of module M00007.
Step 10: From the product of step 8: Sedoheptulose 1,7-bisphosphate <=> Sedoheptulose 7-phosphate. Sedoheptulose 1,7-bisphosphate + H2O <=> Sedoheptulose 7-phosphate + Orthophosphate (R01845, EC 3.1.3.11, 3.1.3.37). Catalysed by fructose-1,6-bisphosphatase II / sedoheptulose-1,7-bisphosphatase: glpX.
Step 11: Sedoheptulose 7-phosphate + D-Glyceraldehyde 3-phosphate <=> D-Ribose 5-phosphate + D-Xylulose 5-phosphate. Reaction R01641 (tkt), as in step 3 of module M00007.
Step 12: D-Ribose 5-phosphate <=> D-Ribulose 5-phosphate. Reaction R01056 (rpiA, rpiB), as in step 5 of module M00007.
Step 13: From the product of step 11: D-Xylulose 5-phosphate <=> D-Ribulose 5-phosphate. Reaction R01529 (rpe), as in step 4 of module M00007.
Step 14: D-Ribulose 5-phosphate <=> D-Ribulose 1,5-bisphosphate. Reaction R01523. No gene is listed for this step.

[Cobalamin biosynthesis, anaerobic, uroporphyrinogen III => sirohydrochlorin => cobyrinate a,c-diamide (module M00924, partly present)]
Step 1: Uroporphyrinogen III <=> Precorrin 2. 2 S-Adenosyl-L-methionine + Uroporphyrinogen III <=> 2 S-Adenosyl-L-homocysteine + Precorrin 2 (R03194, EC 2.1.1.107). Catalysed by uroporphyrin-III C-methyltransferase: cobA (K3J57_07430), cobA (K3J57_12890).
Step 2: Precorrin 2 <=> Sirohydrochlorin. Reaction R03947. No gene is listed for this step.
Step 3: Sirohydrochlorin <=> Cobalt-sirohydrochlorin. Sirohydrochlorin + Cobalt ion <=> Cobalt-sirohydrochlorin + 2 H+ (R05807, EC 4.99.1.3). Catalysed by sirohydrochlorin cobaltochelatase: K3J57_00880.
Step 4: Cobalt-sirohydrochlorin <=> Cobalt-factor III. Cobalt-sirohydrochlorin + S-Adenosyl-L-methionine <=> Cobalt-factor III + S-Adenosyl-L-homocysteine (R05808, EC 2.1.1.151). Catalysed by precorrin-2/cobalt-factor-2 C20-methyltransferase: cobI (K3J57_00895).
Step 5: Cobalt-factor III <=> Cobalt-precorrin 4. S-Adenosyl-L-methionine + Cobalt-factor III + Reduced acceptor <=> S-Adenosyl-L-homocysteine + Cobalt-precorrin 4 + Acceptor (R11580, EC 2.1.1.272). Catalysed by cobalt-precorrin 5A hydrolase / cobalt-factor III methyltransferase / precorrin-3B C17-methyltransferase: cobJ (K3J57_00900).
Step 6: Cobalt-precorrin 4 <=> Cobalt-precorrin 5A. Cobalt-precorrin 4 + S-Adenosyl-L-methionine <=> Cobalt-precorrin 5A + S-Adenosyl-L-homocysteine (R05810, EC 2.1.1.271). Catalysed by precorrin-4/cobalt-precorrin-4 C11-methyltransferase: cobM (K3J57_00905).
Step 7: Cobalt-precorrin 5A <=> Cobalt-precorrin 5B. Cobalt-precorrin 5A + H2O <=> Cobalt-precorrin 5B + Acetaldehyde (R07772, EC 3.7.1.12). Catalysed by cobalt-precorrin 5A hydrolase / cobalt-factor III methyltransferase / precorrin-3B C17-methyltransferase: cobJ.
Step 8: Cobalt-precorrin 5B <=> Cobalt-precorrin 6. Cobalt-precorrin 5B + S-Adenosyl-L-methionine <=> Cobalt-precorrin 6 + S-Adenosyl-L-homocysteine (R07773, EC 2.1.1.195). Catalysed by cobalt-precorrin-5B (C1)-methyltransferase: K3J57_07425.
Step 9: Cobalt-precorrin 6 <=> Cobalt-dihydro-precorrin 6. Cobalt-precorrin 6 + NADH + H+ <=> Cobalt-dihydro-precorrin 6 + NAD+ (R05812, EC 1.3.1.106). Catalysed by precorrin-6A/cobalt-precorrin-6A reductase: K3J57_07420.
Step 10: Cobalt-dihydro-precorrin 6 <=> Cobalt-precorrin 7. Cobalt-dihydro-precorrin 6 + S-Adenosyl-L-methionine <=> Cobalt-precorrin 7 + S-Adenosyl-L-homocysteine + CO2 (R07774, EC 2.1.1.196). Catalysed by precorrin-6B C5,15-methyltransferase / cobalt-precorrin-6B C5,C15-methyltransferase: cbiE (K3J57_00890).
Step 11: Cobalt-precorrin 7 <=> Cobalt-precorrin 8. Cobalt-precorrin 7 + S-Adenosyl-L-methionine <=> Cobalt-precorrin 8 + S-Adenosyl-L-homocysteine (R07775, EC 2.1.1.289). Catalysed by precorrin-6B C5,15-methyltransferase / cobalt-precorrin-6B C5,C15-methyltransferase: cbiE.
Step 12: Cobalt-precorrin 8 <=> Cobyrinate (R05814, EC 5.4.99.60). Catalysed by precorrin-8X/cobalt-precorrin-8 methylmutase: K3J57_00885.
Step 13: Cobyrinate <=> Cob(II)yrinate a,c diamide. Cobyrinate + 2 L-Glutamine + 2 ATP + 2 H2O <=> Cob(II)yrinate a,c diamide + 2 L-Glutamate + 2 ADP + 2 Orthophosphate (R05815, EC 6.3.5.11). Catalysed by cobyrinic acid a,c-diamide synthase: K3J57_07435.

[Tetrahydrofolate biosynthesis, GTP => THF (module M00126, partly present)]
Step 1: GTP <=> Formamidopyrimidine nucleoside triphosphate. Reaction R00428 (folE2), as in step 1 of module M00988.
Step 2: Formamidopyrimidine nucleoside triphosphate <=> 2,5-Diaminopyrimidine nucleoside triphosphate. Reaction R05046 (folE2), as in step 2 of module M00988.
Step 3: 2,5-Diaminopyrimidine nucleoside triphosphate <=> 2,5-Diamino-6-(5'-triphosphoryl-3',4'-trihydroxy-2'-oxopentyl)-amino-4-oxopyrimidine. Reaction R05048 (folE2), as in step 3 of module M00988.
Step 4: 2,5-Diamino-6-(5'-triphosphoryl-3',4'-trihydroxy-2'-oxopentyl)-amino-4-oxopyrimidine <=> 7,8-Dihydroneopterin 3'-triphosphate. Reaction R04639 (folE2), as in step 4 of module M00988.
Step 5: 7,8-Dihydroneopterin 3'-triphosphate <=> Dihydroneopterin phosphate. 7,8-Dihydroneopterin 3'-triphosphate + H2O <=> Dihydroneopterin phosphate + Diphosphate (R04638, EC 3.6.1.67). Catalysed by dihydroneopterin triphosphate diphosphatase: K3J57_00915.
Step 6: Dihydroneopterin phosphate <=> 7,8-Dihydroneopterin. Reaction R04621. No gene is listed for this step.
Step 7: 7,8-Dihydroneopterin <=> 6-(Hydroxymethyl)-7,8-dihydropterin. 7,8-Dihydroneopterin <=> Glycolaldehyde + 6-(Hydroxymethyl)-7,8-dihydropterin (R03504, EC 4.1.2.25). Catalysed by 7,8-dihydroneopterin aldolase/epimerase/oxygenase: K3J57_10150.
Step 8: 6-(Hydroxymethyl)-7,8-dihydropterin <=> 6-Hydroxymethyl-7,8-dihydropterin diphosphate. ATP + 6-(Hydroxymethyl)-7,8-dihydropterin <=> AMP + 6-Hydroxymethyl-7,8-dihydropterin diphosphate (R03503, EC 2.7.6.3). Catalysed by 2-amino-4-hydroxy-6-hydroxymethyldihydropteridine diphosphokinase: folK (K3J57_00975).
Step 9: From the product of step 7: 6-(Hydroxymethyl)-7,8-dihydropterin <=> Dihydropteroate. 6-(Hydroxymethyl)-7,8-dihydropterin + 4-Aminobenzoate <=> Dihydropteroate + H2O (R03066, EC 2.5.1.15). Catalysed by dihydropteroate synthase: folP (K3J57_10145).
Step 10: From the product of step 8: 6-Hydroxymethyl-7,8-dihydropterin diphosphate <=> Dihydropteroate. 6-Hydroxymethyl-7,8-dihydropterin diphosphate + 4-Aminobenzoate <=> Diphosphate + Dihydropteroate (R03067, EC 2.5.1.15). Catalysed by dihydropteroate synthase: folP.
Step 11: Dihydropteroate <=> Dihydrofolate. ATP + Dihydropteroate + L-Glutamate <=> ADP + Orthophosphate + Dihydrofolate (R02237, EC 6.3.2.12, 6.3.2.17). Catalysed by dihydrofolate synthase / folylpolyglutamate synthase: K3J57_11945.
Step 12: Dihydrofolate <=> Tetrahydrofolate. Reaction R00936 or R00939. No gene is listed for this step.

[Pentose phosphate pathway (Pentose phosphate cycle) (module M00004, partly present)]
Step 1: beta-D-Glucose 6-phosphate <=> D-Glucono-1,5-lactone 6-phosphate. Reaction R02736 (zwf), as in step 1 of module M00008. Alternatively: beta-D-Glucose 6-phosphate + NAD+ <=> D-Glucono-1,5-lactone 6-phosphate + NADH + H+ (R10907, EC 1.1.1.363). Catalysed by glucose-6-phosphate 1-dehydrogenase: zwf.
Step 2: D-Glucono-1,5-lactone 6-phosphate <=> 6-Phospho-D-gluconate. Reaction R02035 (pgl), as in step 2 of module M00008.
Step 3: 6-Phospho-D-gluconate <=> D-Ribulose 5-phosphate. Reaction R01528 or R10221. No gene is listed for this step.
Step 4: D-Ribulose 5-phosphate <=> D-Xylulose 5-phosphate. Reaction R01529 (rpe), as in step 4 of module M00007.
Step 5: From the product of step 3: D-Ribulose 5-phosphate <=> D-Ribose 5-phosphate. Reaction R01056 (rpiA, rpiB), as in step 5 of module M00007.
Step 6: D-Ribose 5-phosphate + D-Xylulose 5-phosphate <=> Sedoheptulose 7-phosphate + D-Glyceraldehyde 3-phosphate. Reaction R01641 (tkt), as in step 3 of module M00007.
Step 7: Sedoheptulose 7-phosphate + D-Glyceraldehyde 3-phosphate <=> D-Erythrose 4-phosphate + D-Fructose 6-phosphate. Reaction R08575 (fsa), as in step 2 of module M00007.
Step 8: D-Erythrose 4-phosphate + D-Xylulose 5-phosphate <=> D-Fructose 6-phosphate + D-Glyceraldehyde 3-phosphate. Reaction R01067 (tkt), as in step 1 of module M00007.
Step 9: D-Fructose 6-phosphate <=> alpha-D-Glucose 6-phosphate. alpha-D-Glucose 6-phosphate <=> D-Fructose 6-phosphate (R13199, EC 5.3.1.9). Catalysed by glucose-6-phosphate isomerase: pgi (K3J57_07385).
Step 10: alpha-D-Glucose 6-phosphate <=> beta-D-Glucose 6-phosphate (R02739, EC 5.3.1.9). Catalysed by glucose-6-phosphate isomerase: pgi.

[Histidine biosynthesis, PRPP => histidine (module M00026, partly present)]
Step 1: 5-Phospho-alpha-D-ribose 1-diphosphate <=> 1-(5-Phospho-D-ribosyl)-ATP. 1-(5-Phospho-D-ribosyl)-ATP + Diphosphate <=> ATP + 5-Phospho-alpha-D-ribose 1-diphosphate (R01071, EC 2.4.2.17). Catalysed by ATP phosphoribosyltransferase: hisG (K3J57_02240); ATP phosphoribosyltransferase regulatory subunit: K3J57_02235.
Step 2: 1-(5-Phospho-D-ribosyl)-ATP <=> Phosphoribosyl-AMP. 1-(5-Phospho-D-ribosyl)-ATP + H2O <=> Phosphoribosyl-AMP + Diphosphate (R04035, EC 3.6.1.31). Catalysed by phosphoribosyl-ATP pyrophosphohydrolase: K3J57_09715.
Step 3: Phosphoribosyl-AMP <=> 5-(5-Phospho-D-ribosylaminoformimino)-1-(5-phosphoribosyl)-imidazole-4-carboxamide. Phosphoribosyl-AMP + H2O <=> 5-(5-Phospho-D-ribosylaminoformimino)-1-(5-phosphoribosyl)-imidazole-4-carboxamide (R04037, EC 3.5.4.19). Catalysed by phosphoribosyl-AMP cyclohydrolase: hisI (K3J57_06760).
Step 4: 5-(5-Phospho-D-ribosylaminoformimino)-1-(5-phosphoribosyl)-imidazole-4-carboxamide <=> N-(5'-Phospho-D-1'-ribulosylformimino)-5-amino-1-(5''-phospho-D-ribosyl)-4-imidazolecarboxamide (R04640, EC 5.3.1.16). Catalysed by phosphoribosylformimino-5-aminoimidazole carboxamide ribotide isomerase: hisA (K3J57_09700).
Step 5: N-(5'-Phospho-D-1'-ribulosylformimino)-5-amino-1-(5''-phospho-D-ribosyl)-4-imidazolecarboxamide <=> D-erythro-1-(Imidazol-4-yl)glycerol 3-phosphate. N-(5'-Phospho-D-1'-ribulosylformimino)-5-amino-1-(5''-phospho-D-ribosyl)-4-imidazolecarboxamide + L-Glutamine <=> D-erythro-1-(Imidazol-4-yl)glycerol 3-phosphate + 1-(5'-Phosphoribosyl)-5-amino-4-imidazolecarboxamide + L-Glutamate (R04558, EC 4.3.2.10). Catalysed by imidazole glycerol-phosphate synthase subunit HisF: hisF (K3J57_09710); imidazole glycerol-phosphate synthase subunit HisH: hisH (K3J57_09690).
Step 6: D-erythro-1-(Imidazol-4-yl)glycerol 3-phosphate <=> 3-(Imidazol-4-yl)-2-oxopropyl phosphate. D-erythro-1-(Imidazol-4-yl)glycerol 3-phosphate <=> 3-(Imidazol-4-yl)-2-oxopropyl phosphate + H2O (R03457, EC 4.2.1.19). Catalysed by imidazoleglycerol-phosphate dehydratase: hisB (K3J57_09680).
Step 7: 3-(Imidazol-4-yl)-2-oxopropyl phosphate <=> L-Histidinol phosphate. L-Histidinol phosphate + 2-Oxoglutarate <=> 3-(Imidazol-4-yl)-2-oxopropyl phosphate + L-Glutamate (R03243, EC 2.6.1.9). Catalysed by histidinol-phosphate aminotransferase: K3J57_03950, hisC.
Step 8: L-Histidinol phosphate <=> L-Histidinol. Reaction R03013. No gene is listed for this step.
Step 9: L-Histidinol <=> L-Histidinal. L-Histidinol + NAD+ <=> L-Histidinal + NADH + H+ (R03012, EC 1.1.1.23). Catalysed by histidinol dehydrogenase: hisD (K3J57_09855).
Step 10: L-Histidinal <=> L-Histidine. L-Histidinal + H2O + NAD+ <=> L-Histidine + NADH + H+ (R01163, EC 1.1.1.23). Catalysed by histidinol dehydrogenase: hisD.

[Glycolysis (Embden-Meyerhof pathway), glucose => pyruvate (module M00001, partly present)]
Step 1: alpha-D-Glucose <=> alpha-D-Glucose 6-phosphate. Reaction R01786 or R02189 or R09085. No gene is listed for this step.
